Cardiolipin Biosynthesis CL(8:0/i-12:0/18:2(9Z,11Z)/i-24:0) (SMP0552203, PW583412)

Organism: Bos taurus
Category: Metabolite Pathway / Metabolic
Propagated by homology from SMP0374611

Description:
Cardiolipin (CL) is an important component of the inner mitochondrial membrane where it constitutes about 20% of the total lipid composition. It is essential for the optimal function of numerous enzymes that are involved in mitochondrial energy metabolism (Wikipedia). Cardiolipin biosynthesis occurs mainly in the mitochondria, but there also exists an alternative synthesis route for CDP-diacylglycerol that takes place in the endoplasmic reticulum. This second route may supplement this pathway. All membrane-localized enzymes are coloured dark green in the image. First, dihydroxyacetone phosphate (or glycerone phosphate) from glycolysis is used by the cytosolic enzyme glycerol-3-phosphate dehydrogenase [NAD(+)] to synthesize sn-glycerol 3-phosphate. Second, the mitochondrial outer membrane enzyme glycerol-3-phosphate acyltransferase esterifies an acyl-group to the sn-1 position of sn-glycerol 3-phosphate to form 1-acyl-sn-glycerol 3-phosphate (lysophosphatidic acid or LPA). Third, the enzyme 1-acyl-sn-glycerol-3-phosphate acyltransferase converts LPA into phosphatidic acid (PA or 1,2-diacyl-sn-glycerol 3-phosphate) by esterifying an acyl-group to the sn-2 position of the glycerol backbone. PA is then transferred to the inner mitochondrial membrane to continue cardiolipin synthesis. Fourth, magnesium-dependent phosphatidate cytidylyltransferase catalyzes the conversion of PA into CDP-diacylglycerol. Fifth, CDP-diacylglycerol--glycerol-3-phosphate 3-phosphatidyltransferase synthesizes phosphatidylglycerophosphate (PGP). Sixth, phosphatidylglycerophosphatase and protein-tyrosine phosphatase dephosphorylates PGP to form phosphatidylglycerol (PG). Last, cardiolipin synthase catalyzes the synthesis of cardiolipin by transferring a phosphatidyl group from a second CDP-diacylglycerol to PG. It requires a divalent metal cation cofactor.

Proteins:
Glycerol-3-phosphate dehydrogenase [NAD(+)], cytoplasmic (GPD1, Q5EA88); Glycerol-3-phosphate dehydrogenase [NAD(+)], cytoplasmic (GPD1, Q2HJE6); Phosphatidate cytidylyltransferase 2 (CDS2, A0JNC1); CDP-diacylglycerol--glycerol-3-phosphate 3-phosphatidyltransferase, mitochondrial (PGS1, Q2KJ28); Glycerol-3-phosphate acyltransferase; 1-Acyl-sn-glycerol-3-phosphate acyltransferase epsilon; Phosphatidylglycerophosphatase and protein-tyrosine phosphatase 1; Cardiolipin synthase

Genes in the diagram:
GPAM, AGPAT4, PTPMT1, CRLS1

Metabolites:
CDP-DG(18:2(9Z,11Z)/i-24:0); Coenzyme A; Cytidine monophosphate; Cytidine triphosphate; Dihydroxyacetone phosphate; Glycerol 3-phosphate; Hydrogen Ion; Isododecanoyl-CoA; LysoPA(8:0/0:0); NAD; NADH; Octanoyl-CoA; PA(8:0/i-12:0); PG(16:0/16:0); Phosphate; Pyrophosphate; Water

Reactions among these elements:
1. Dihydroxyacetone phosphate + NADH => Glycerol 3-phosphate + NAD; catalyst: Glycerol-3-phosphate dehydrogenase [NAD(+)], cytoplasmic (GPD1)
2. Octanoyl-CoA + Glycerol 3-phosphate => Coenzyme A + LysoPA(8:0/0:0); catalyst: Glycerol-3-phosphate acyltransferase (GNPAT)
3. LysoPA(8:0/0:0) + Isododecanoyl-CoA => Coenzyme A + PA(8:0/i-12:0); catalyst: 1-Acyl-sn-glycerol-3-phosphate acyltransferase epsilon

References:
PMID 16305752, PMID 16276094, PMID 19393038